D-phenylglycine degradation in an organism or community that the file does not name
Subsystem of MGYG000311145.gff (ParkinsonLab/ChickenGIT_modeling), a genome-scale metabolic model of an organism or community that the file does not name. It holds 6 reactions and 2 genes.

1. 4-hydroxybenzaldehyde:NAD+ oxidoreductase (rxn00957_c0), EC 1.2.1.28
   H2O + NAD + p-Hydroxybenzaldehyde <-> 2 H+ + NADH + 4-Hydroxybenzoate  (cytosol)

2. Benzaldehyde:NAD+ oxidoreductase (rxn01032_c0), EC 1.2.1.28
   H2O + NAD + Benzaldehyde <-> 2 H+ + NADH + Benzoate  (cytosol)
   Genes: MGYG000311145_19_13905_15338

3. p-Methylbenzaldehyde:NADP+ oxidoreductase (rxn03601_c0), EC 1.2.1.7
   H2O + NADP + p-Tolualdehyde <-> 2 H+ + NADPH + Toluate  (cytosol)
   Genes: MGYG000311145_19_13905_15338 or MGYG000311145_1_8085_9359

4. rxn03934 (rxn03934_c0), EC 1.2.1.7
   H2O + NADP + o-Tolualdehyde <-> 2 H+ + NADPH + o-Toluate  (cytosol)
   Genes: MGYG000311145_19_13905_15338 or MGYG000311145_1_8085_9359

5. rxn03935 (rxn03935_c0), EC 1.2.1.7
   H2O + NADP + m-Tolualdehyde <-> 2 H+ + NADPH + m-toluate  (cytosol)
   Genes: MGYG000311145_19_13905_15338 or MGYG000311145_1_8085_9359

6. 3-hydroxybenzaldehyde:NAD+ oxidoreductase (rxn07482_c0), EC 1.2.1.28
   H2O + NAD + 3-Hydroxybenzaldehyde <-> 2 H+ + NADH + 3-Hydroxybenzoate  (cytosol)

Genes: MGYG000311145_19_13905_15338, MGYG000311145_1_8085_9359